pyruvate fermentation to isobutanol (engineered) in an organism or community that the file does not name
Subsystem of AC (cumbof/muODE), a genome-scale metabolic model of an organism or community that the file does not name. It holds 39 reactions and 17 genes.

reaction | equation | compartment | EC | gene rule | PMID
rxn00543_c0: Ethanol:NAD+ oxidoreductase | NAD + Ethanol <-> H+ + NADH + Acetaldehyde | cytosol | 1.1.1.1 | CP102254_1_1132 or CP102254_1_1428 or CP102254_1_157 or CP102254_1_2077 or CP102254_1_2366 or CP102254_1_777 | -
rxn00763_c0: Glycerol:NAD+ oxidoreductase | NAD + Glycerol <-> H+ + NADH + D-Glyceraldehyde | cytosol | 1.1.1.1 | CP102254_1_1132 or CP102254_1_1428 or CP102254_1_157 or CP102254_1_2077 or CP102254_1_2366 or CP102254_1_2567 or CP102254_1_3108 or CP102254_1_777 or CP102254_1_817 | -
rxn01530_c0: Retinol:NAD+ oxidoreductase | NAD + Retinol <-> H+ + NADH + Retinal | cytosol | 1.1.1.1 | CP102254_1_1132 or CP102254_1_1428 or CP102254_1_157 or CP102254_1_2077 or CP102254_1_2366 or CP102254_1_777 | -
rxn01608_c0: (R)-Mevalonate:NAD+ oxidoreductase | NADH + Mevaldate -> NAD + Mevalonic acid | cytosol | 1.1.1.1 | CP102254_1_1132 or CP102254_1_1428 or CP102254_1_157 or CP102254_1_2077 or CP102254_1_2366 or CP102254_1_777 | -
rxn01710_c0: Propane-1,3-diol:NAD+ 1-oxidoreductase | H+ + NADH + Propanal <-> NAD + Optal | cytosol | 1.1.1.1 | CP102254_1_1132 or CP102254_1_1428 or CP102254_1_157 or CP102254_1_2077 or CP102254_1_2366 or CP102254_1_777 | -
rxn01902_c0: Phenylethylalcohol:NAD+ oxidoreductase | NAD + 2-phenylethanol <-> H+ + NADH + alpha-Tolualdehyde | cytosol | 1.1.1.1 | CP102254_1_1132 or CP102254_1_1428 or CP102254_1_157 or CP102254_1_2077 or CP102254_1_2366 or CP102254_1_777 | -
rxn02996_c0: 4-Hydroxyphenylethanol:NAD+ oxidoreductase | NAD + Tyrosol <-> H+ + NADH + 4-Hydroxyphenylacetaldehyde | cytosol | 1.1.1.1 | CP102254_1_1132 or CP102254_1_1428 or CP102254_1_157 or CP102254_1_2077 or CP102254_1_2366 or CP102254_1_777 | -
rxn03282_c0: rxn03282 | NAD + 5beta-Cholestane-3alpha,7alpha,26-triol <-> H+ + NADH + 3alpha,7alpha-Dihydroxy-5beta-cholestan-26-al | cytosol | 1.1.1.1 | CP102254_1_1132 or CP102254_1_1428 or CP102254_1_157 or CP102254_1_2077 or CP102254_1_2366 or CP102254_1_777 | -
rxn03333_c0: 3,4-Dihydroxyphenylethyleneglycol:NAD+ oxidoreductase | NAD + 3,4-Dihydroxyphenylethyleneglycol <-> H+ + NADH + 3,4-Dihydroxymandelaldehyde | cytosol | 1.1.1.1 | CP102254_1_1132 or CP102254_1_1428 or CP102254_1_157 or CP102254_1_2077 or CP102254_1_2366 or CP102254_1_777 | -
rxn03955_c0: 3-Methylbutanol:NAD(P) oxidoreductase | NAD + Isoamyl alcohol <-> H+ + NADH + 3-Methylbutanal | cytosol | 1.1.1.1 | CP102254_1_1132 or CP102254_1_1428 or CP102254_1_157 or CP102254_1_2077 or CP102254_1_2366 or CP102254_1_777 | -
rxn04726_c0: 1-hydroxymethylnaphthalene:NAD+ oxidoreductase | NAD + 1-Naphthalenemethanol <-> H+ + NADH + 1-Naphthaldehyde | cytosol | 1.1.1.1 | CP102254_1_1132 or CP102254_1_1428 or CP102254_1_157 or CP102254_1_2077 or CP102254_1_2366 or CP102254_1_777 | -
rxn04736_c0: (2-naphthyl)methanol:NAD+ oxidoreductase | NAD + (2-Naphthyl)methanol <-> H+ + NADH + 2-Naphthaldehyde | cytosol | 1.1.1.1 | CP102254_1_1132 or CP102254_1_1428 or CP102254_1_157 or CP102254_1_2077 or CP102254_1_2366 or CP102254_1_777 | -
rxn04908_c0: Trichloroethanol:NAD+ oxidoreductase | H+ + NADH + Chloral hydrate -> H2O + NAD + Trichloroethanol | cytosol | 1.1.1.1 | CP102254_1_1132 or CP102254_1_1428 or CP102254_1_157 or CP102254_1_2077 or CP102254_1_2366 or CP102254_1_777 | -
rxn11809_c0: alcophosphamide:NAD+ oxidoreductase | H+ + NADH + Aldophosphamide <-> NAD + Alcophosphamide | cytosol | 1.1.1.1 | CP102254_1_1132 or CP102254_1_1428 or CP102254_1_157 or CP102254_1_2077 or CP102254_1_2366 or CP102254_1_777 | -
rxn11834_c0: 2-phenyl-1,3-propanediol monocarbamate:NAD+ oxidoreductase | NAD + 2-Phenyl-1,3-propanediol monocarbamate <-> H+ + NADH + 3-Carbamoyl-2-phenylpropionaldehyde | cytosol | 1.1.1.1 | CP102254_1_1132 or CP102254_1_1428 or CP102254_1_157 or CP102254_1_2077 or CP102254_1_2366 or CP102254_1_777 | -
rxn11838_c0: 4-hydroxy-5-phenyltetrahydro-1,3-oxazin-2-one:NAD+ oxidoreductase | NAD + 4-Hydroxy-5-phenyltetrahydro-1,3-oxazin-2-one <-> H+ + NADH + 5-Phenyl-1,3-oxazinane-2,4-dione | cytosol | 1.1.1.1 | CP102254_1_1132 or CP102254_1_1428 or CP102254_1_157 or CP102254_1_2077 or CP102254_1_2366 or CP102254_1_777 | -
rxn13203_c0: 3-Methyl-2-oxobutanoate decarboxylase | CO2 + 2-methylpropanal -> H+ + 3-Methyl-2-oxobutanoate | cytosol | 4.1.1.72 | - | -
rxn13224_c0: aldehyde dehydrogenase (isobutyl alcohol, NAD) | H+ + NADH + 2-methylpropanal -> NAD + Isobutyl alcohol | cytosol | 1.1.1.1 | CP102254_1_1132 or CP102254_1_1428 or CP102254_1_157 or CP102254_1_2077 or CP102254_1_2366 or CP102254_1_777 | -
rxn14054_c0: trans-3-Chloro-2-propene-1-ol:NAD+ oxidoreductase | NAD + trans-3-Chloro-2-propene-1-ol <-> H+ + NADH + 3-Chloroallyl aldehyde | cytosol | 1.1.1.1 | CP102254_1_1132 or CP102254_1_1428 or CP102254_1_157 or CP102254_1_2077 or CP102254_1_2366 or CP102254_1_777 | -
rxn14089_c0: cis-3-Chloro-2-propene-1-ol:NAD+ oxidoreductase | NAD + cis-3-Chloro-2-propene-1-ol <-> H+ + NADH + cis-3-Chloroallyl aldehyde | cytosol | 1.1.1.1 | CP102254_1_1132 or CP102254_1_1428 or CP102254_1_157 or CP102254_1_2077 or CP102254_1_2366 or CP102254_1_777 | -
rxn15466_c0: (R)-2,3-Dihydroxy-3-methylbutanoate:NADP+ oxidoreductase (isomerizing) | NADP + (2R)-2,3-dihydroxy-3-methylbutanoate <-> H+ + NADPH + (2S)-2-hydroxy-2-methyl-3-oxobutanoate | cytosol | 1.1.1.86 | CP102254_1_1823 | -
rxn15491_c0: (S)-2-Acetolactate pyruvate-lyase (carboxylating) | TPP + (2S)-2-hydroxy-2-methyl-3-oxobutanoate <-> Pyruvate + 2-Hydroxyethyl-ThPP | cytosol | 2.2.1.6 | CP102254_1_1445 or CP102254_1_1988 or CP102254_1_2112 | -
rxn00003_c0: pyruvate:pyruvate acetaldehydetransferase (decarboxylating) | H+ + 2 Pyruvate -> CO2 + ALCTT | cytosol | 2.2.1.6 | CP102254_1_1445 or CP102254_1_1988 or CP102254_1_2112 | -
rxn02185_c0: 2-Acetolactate pyruvate-lyase (carboxylating) | ALCTT + TPP <-> Pyruvate + 2-Hydroxyethyl-ThPP | cytosol | 2.2.1.6 | CP102254_1_1445 or CP102254_1_1988 or CP102254_1_2112 | -
rxn00011_c0: pyruvate:thiamin diphosphate acetaldehydetransferase (decarboxylating) | H+ + Pyruvate + TPP -> CO2 + 2-Hydroxyethyl-ThPP | cytosol | 2.2.1.6 | (CP102254_1_1445 or CP102254_1_1988 or CP102254_1_2112) and CP102254_1_1758 and CP102254_1_1759 | -
rxn03194_c0: (S)-2-Aceto-2-hydroxybutanoate pyruvate-lyase (carboxylating) | 2-Hydroxyethyl-ThPP + 2-Oxobutyrate <-> TPP + 2-Aceto-2-hydroxybutanoate | cytosol | 2.2.1.6 | CP102254_1_1445 or CP102254_1_1988 or CP102254_1_2112 | -
rxn03436_c0: (S)-2-Aceto-2-hydroxybutanoate:NADP+ oxidoreductase (isomerizing) | 2-Aceto-2-hydroxybutanoate <-> (R)-3-Hydroxy-3-methyl-2-oxopentanoate | cytosol | 1.1.1.86 | CP102254_1_1823 | -
rxn03435_c0: (R)-2,3-Dihydroxy-3-methylpentanoate:NADP+ oxidoreductase (isomerizing) | NADP + 2,3-Dihydroxy-3-methylvalerate <-> H+ + NADPH + (R)-3-Hydroxy-3-methyl-2-oxopentanoate | cytosol | 1.1.1.86 | CP102254_1_1823 | -
rxn08764_c0: ketol-acid reductoisomerase (2-Acetolactate) | H+ + NADPH + 2-Aceto-2-hydroxybutanoate <-> NADP + 2,3-Dihydroxy-3-methylvalerate | cytosol | 1.1.1.86 | CP102254_1_1823 | -
rxn03437_c0: (R)-2,3-Dihydroxy-3-methylpentanoate hydro-lyase | 2,3-Dihydroxy-3-methylvalerate -> H2O + 3MOP | cytosol | 4.2.1.9 | CP102254_1_1989 or CP102254_1_403 | -
rxn02748_c0: (3S)-3-Methyl-2-oxopentanoate carboxy-lyase | H+ + 3MOP -> CO2 + 2-Methylbutanal | cytosol | 4.1.1.72 | - | -
rxn09889_c0: dihydroxy-acid dehydratase (2,3-dihydroxy-3-methylpentanoate) | 2,3-Dihydroxy-3-methylvalerate -> H2O + (R)-2-Oxo-3-methylpentanoate | cytosol | 4.2.1.9 | CP102254_1_1989 or CP102254_1_403 | -
rxn08043_c0: pyruvate:2-oxobutanoate acetaldehydetransferase (decarboxylating) | H+ + Pyruvate + 2-Oxobutyrate -> CO2 + 2-Aceto-2-hydroxybutanoate | cytosol | 2.2.1.6 | CP102254_1_1445 or CP102254_1_1988 or CP102254_1_2112 | -
rxn15021_c0: pyruvate:pyruvate acetaldehydetransferase (decarboxylating) | H+ + 2 Pyruvate -> CO2 + (2S)-2-hydroxy-2-methyl-3-oxobutanoate | cytosol | 2.2.1.6 | CP102254_1_1445 or CP102254_1_1988 or CP102254_1_2112 | -
rxn15511_c0: (S)-2-Acetolactate methylmutase | (2S)-2-hydroxy-2-methyl-3-oxobutanoate <-> 2-Oxo-3-hydroxyisovalerate | cytosol | 1.1.1.86 | CP102254_1_1823 | -
rxn03068_c0: (R)-2,3-Dihydroxy-3-methylbutanoate:NADP+ oxidoreductase (isomerizing) | NADP + 2,3-Dihydroxy-isovalerate <-> H+ + NADPH + 2-Oxo-3-hydroxyisovalerate | cytosol | 1.1.1.86 | CP102254_1_1823 | -
rxn02186_c0: 2,3-Dihydroxy-3-methylbutanoate:NADP+ oxidoreductase (isomerizing) | H+ + ALCTT + NADPH -> NADP + 2,3-Dihydroxy-isovalerate | cytosol | 1.1.1.86 | CP102254_1_1823 | -
rxn00898_c0: 2,3-Dihydroxy-3-methylbutanoate hydro-lyase | 2,3-Dihydroxy-isovalerate -> H2O + 3-Methyl-2-oxobutanoate | cytosol | 4.2.1.9 | CP102254_1_1989 or CP102254_1_403 | -
rxn15467_c0: (R)-2,3-Dihydroxy-3-methylbutanoate hydro-lyase | (2R)-2,3-dihydroxy-3-methylbutanoate -> H2O + 3-Methyl-2-oxobutanoate | cytosol | 4.2.1.9 | CP102254_1_1989 or CP102254_1_403 | -

Genes: CP102254_1_1445, CP102254_1_1988, CP102254_1_2112, CP102254_1_1758, CP102254_1_1759, CP102254_1_1132, CP102254_1_1428, CP102254_1_157, CP102254_1_2077, CP102254_1_2366, CP102254_1_777, CP102254_1_2567, CP102254_1_3108, CP102254_1_817, CP102254_1_1989, CP102254_1_403, CP102254_1_1823